model_WT_Acetone_iML1515 (anicetdji/metabolic-modelling): Glycerophospholipid metabolism (part 2 of 2)
Organism: Escherichia coli str. K-12 substr. MG1655
248 reactions and 26 genes.
The model file names no subsystems; reactions are grouped by the subsystem or pathway that their identifiers have in BiGG, VMH, KEGG or MetaCyc, so a group may be only a fragment of its pathway.

reaction | equation | compartment | EC | gene rule | PMID
ALR4x: Aldose reductase (acetol) | Acetol cytosol + H+ + NADH => (R)-Propane-1,2-diol + NAD+ | cytosol | - | gldA | -
GPDDA1: Glycerophosphodiester phosphodiesterase (Glycerophosphocholine) | Sn-Glycero-3-phosphocholine + H2O => Choline + Glycerol 3-phosphate + H+ | cytosol | 3.1.4.2, 3.1.4.46 | ugpQ | -
GPDDA1pp: Glycerophosphodiester phosphodiesterase (Glycerophosphocholine) | Sn-Glycero-3-phosphocholine + H2O => Choline + Glycerol 3-phosphate + H+ | periplasm | 3.1.4.2, 3.1.4.46 | glpQ | -
GPDDA3: Glycerophosphodiester phosphodiesterase (Glycerophosphoserine) | Glycerophosphoserine + H2O => Glycerol 3-phosphate + H+ + L-Serine | cytosol | 3.1.4.46 | ugpQ | -
GPDDA3pp: Glycerophosphodiester phosphodiesterase (Glycerophosphoserine) | Glycerophosphoserine + H2O => Glycerol 3-phosphate + H+ + L-Serine | periplasm | 3.1.4.46 | glpQ | -
GPDDA5: Glycerophosphodiester phosphodiesterase (Glycerophosphoinositol) | Sn-Glycero-3-phospho-1-inositol + H2O => Glycerol 3-phosphate + H+ + Myo-Inositol | cytosol | 3.1.4.44 | ugpQ | -
GPDDA5pp: Glycerophosphodiester phosphodiesterase (Glycerophosphoinositol) | Sn-Glycero-3-phospho-1-inositol + H2O => Glycerol 3-phosphate + H+ + Myo-Inositol | periplasm | 3.1.4.44 | glpQ | -
LPLIPAL2A120: Lysophospholipase L2 (2-acylglycerophosphotidate, n-C12:0) | 2-dodecanoyl-sn-glycerol 3-phosphate + H2O => Dodecanoate (n-C12:0) + Glycerol 3-phosphate + 2 H+ | cytosol | 3.1.1.5 | pldB | -
LPLIPAL2A140: Lysophospholipase L2 (2-acylglycerophosphotidate, n-C14:0) | 2-tetradecanoyl-sn-glycerol 3-phosphate + H2O => Glycerol 3-phosphate + 2 H+ + Tetradecanoate (n-C14:0) | cytosol | 3.1.1.5 | pldB | -
LPLIPAL2A141: Lysophospholipase L2 (2-acylglycerophosphotidate, n-C14:1) | 2-tetradec-7-enoyl-sn-glycerol 3-phosphate + H2O => Glycerol 3-phosphate + 2 H+ + Tetradecenoate (n-C14:1) | cytosol | 3.1.1.5 | pldB | -
LPLIPAL2A160: Lysophospholipase L2 (2-acylglycerophosphotidate, n-C16:0) | 2-hexadecanoyl-sn-glycerol 3-phosphate + H2O => Glycerol 3-phosphate + 2 H+ + Hexadecanoate (n-C16:0) | cytosol | 3.1.1.5 | pldB | -
LPLIPAL2A161: Lysophospholipase L2 (2-acylglycerophosphotidate, n-C16:1) | 2-hexadec-9-enoyl-sn-glycerol 3-phosphate + H2O => Glycerol 3-phosphate + 2 H+ + Hexadecenoate (n-C16:1) | cytosol | - | pldB | -
LPLIPAL2A180: Lysophospholipase L2 (2-acylglycerophosphotidate, n-C18:0) | 2-octadecanoyl-sn-glycerol 3-phosphate + H2O => Glycerol 3-phosphate + 2 H+ + Octadecanoate (n-C18:0) | cytosol | 3.1.1.5 | pldB | -
LPLIPAL2A181: Lysophospholipase L2 (2-acylglycerophosphotidate, n-C18:1) | 2-octadec-11-enoyl-sn-glycerol 3-phosphate + H2O => Glycerol 3-phosphate + 2 H+ + Octadecenoate (n-C18:1) | cytosol | - | pldB | -
LPLIPAL2E120: Lysophospholipase L2 (2-acylglycerophosphoethanolamine, n-C12:0) | 2-Acyl-sn-glycero-3-phosphoethanolamine (n-C12:0) + H2O => Dodecanoate (n-C12:0) + Sn-Glycero-3-phosphoethanolamine + H+ | cytosol | - | pldB | -
LPLIPAL2E140: Lysophospholipase L2 (2-acylglycerophosphoethanolamine, n-C14:0) | 2-Acyl-sn-glycero-3-phosphoethanolamine (n-C14:0) + H2O => Sn-Glycero-3-phosphoethanolamine + H+ + Tetradecanoate (n-C14:0) | cytosol | - | pldB | -
LPLIPAL2E141: Lysophospholipase L2 (2-acylglycerophosphoethanolamine, n-C14:1) | 2-Acyl-sn-glycero-3-phosphoethanolamine (n-C14:1) + H2O => Sn-Glycero-3-phosphoethanolamine + H+ + Tetradecenoate (n-C14:1) | cytosol | - | pldB | -
LPLIPAL2E160: Lysophospholipase L2 (2-acylglycerophosphoethanolamine, n-C16:0) | 2-Acyl-sn-glycero-3-phosphoethanolamine (n-C16:0) + H2O => Sn-Glycero-3-phosphoethanolamine + H+ + Hexadecanoate (n-C16:0) | cytosol | 3.1.1.5 | pldB | -
LPLIPAL2E161: Lysophospholipase L2 (2-acylglycerophosphoethanolamine, n-C16:1) | 2-Acyl-sn-glycero-3-phosphoethanolamine (n-C16:1) + H2O => Sn-Glycero-3-phosphoethanolamine + H+ + Hexadecenoate (n-C16:1) | cytosol | - | pldB | -
LPLIPAL2E180: Lysophospholipase L2 (2-acylglycerophosphoethanolamine, n-C18:0) | 2-Acyl-sn-glycero-3-phosphoethanolamine (n-C18:0) + H2O => Sn-Glycero-3-phosphoethanolamine + H+ + Octadecanoate (n-C18:0) | cytosol | 3.1.1.5 | pldB | -
LPLIPAL2E181: Lysophospholipase L2 (2-acylglycerophosphoethanolamine, n-C18:1) | 2-Acyl-sn-glycero-3-phosphoethanolamine (n-C18:1) + H2O => Sn-Glycero-3-phosphoethanolamine + H+ + Octadecenoate (n-C18:1) | cytosol | - | pldB | -
LPLIPAL2G120: Lysophospholipase L2 (2-acylglycerophosphoglycerol, n-C12:0) | 2-Acyl-sn-glycero-3-phosphoglycerol (n-C12:0) + H2O => Dodecanoate (n-C12:0) + Glycerophosphoglycerol + H+ | cytosol | - | pldB | -
LPLIPAL2G140: Lysophospholipase L2 (2-acylglycerophosphoglycerol, n-C14:0) | 2-Acyl-sn-glycero-3-phosphoglycerol (n-C14:0) + H2O => Glycerophosphoglycerol + H+ + Tetradecanoate (n-C14:0) | cytosol | - | pldB | -
LPLIPAL2G141: Lysophospholipase L2 (2-acylglycerophosphoglycerol, n-C14:1) | 2-Acyl-sn-glycero-3-phosphoglycerol (n-C14:1) + H2O => Glycerophosphoglycerol + H+ + Tetradecenoate (n-C14:1) | cytosol | - | pldB | -
LPLIPAL2G160: Lysophospholipase L2 (2-acylglycerophosphoglycerol, n-C16:0) | 2-Acyl-sn-glycero-3-phosphoglycerol (n-C16:0) + H2O => Glycerophosphoglycerol + H+ + Hexadecanoate (n-C16:0) | cytosol | - | pldB | -
LPLIPAL2G161: Lysophospholipase L2 (2-acylglycerophosphoglycerol, n-C16:1) | 2-Acyl-sn-glycero-3-phosphoglycerol (n-C16:1) + H2O => Glycerophosphoglycerol + H+ + Hexadecenoate (n-C16:1) | cytosol | - | pldB | -
LPLIPAL2G180: Lysophospholipase L2 (2-acylglycerophosphoglycerol, n-C18:0) | 2-Acyl-sn-glycero-3-phosphoglycerol (n-C18:0) + H2O => Glycerophosphoglycerol + H+ + Octadecanoate (n-C18:0) | cytosol | - | pldB | -
LPLIPAL2G181: Lysophospholipase L2 (2-acylglycerophosphoglycerol, n-C18:1) | 2-Acyl-sn-glycero-3-phosphoglycerol (n-C18:1) + H2O => Glycerophosphoglycerol + H+ + Octadecenoate (n-C18:1) | cytosol | - | pldB | -
PGPP120pp: Phosphatidylglycerol phosphate phosphatase (periplasm, n-C14:0) | H2O + Phosphatidylglycerophosphate (didodecanoyl, n-C12:0) => Phosphatidylglycerol (didodecanoyl, n-C12:0) + Phosphate | periplasm | 3.1.3.27 | pgpA or pgpB | -
CLPNS120pp: Cardiolipin synthase (periplasmic, n-C12:0) | 2 Phosphatidylglycerol (didodecanoyl, n-C12:0) <=> Cardiolipin (tetradodecanoyl, n-C12:0) + Glycerol | periplasm | - | clsB or clsA | -
CLPNH120pp: Cardiolipin hydrolase (periplasm, n-C12:0) | Cardiolipin (tetradodecanoyl, n-C12:0) + H2O => H+ + 1,2-didodecanoyl-sn-glycerol 3-phosphate + Phosphatidylglycerol (didodecanoyl, n-C12:0) | periplasm | - | - | -
PAPA120pp: Phosphatidate phosphatase (periplasmic, n-C12:0) | H2O + 1,2-didodecanoyl-sn-glycerol 3-phosphate => 1,2-Diacyl-sn-glycerol (didodecanoyl, n-C12:0) + Phosphate | periplasm | - | pgpB | -
PLIPA1A120pp: Phospholipase A1 (phosphatidate, n-C12:0) (periplasm) | H2O + 1,2-didodecanoyl-sn-glycerol 3-phosphate => 2-dodecanoyl-sn-glycerol 3-phosphate + Dodecanoate (n-C12:0) | periplasm | 3.1.1.32 | pldA | -
PLIPA2A120pp: Phospholipase A2 (phosphatidate, n-C12:0) (periplasm) | H2O + 1,2-didodecanoyl-sn-glycerol 3-phosphate => 1-dodecanoyl-sn-glycerol 3-phosphate + Dodecanoate (n-C12:0) + H+ | periplasm | 3.1.1.4 | pldA | -
LPLIPAL1A120pp: Lysophospholipase L1 (2-acylglycerophosphotidate, n-C12:0) (periplasm) | 1-dodecanoyl-sn-glycerol 3-phosphate + H2O => Dodecanoate (n-C12:0) + Glycerol 3-phosphate + H+ | periplasm | 3.1.1.5 | tesA | -
PLIPA1G120pp: Phospholipase A1 (phosphatidylglycerol, n-C12:0) (periplasm) | H2O + Phosphatidylglycerol (didodecanoyl, n-C12:0) => 2-Acyl-sn-glycero-3-phosphoglycerol (n-C12:0) + Dodecanoate (n-C12:0) + H+ | periplasm | - | pldA | -
PLIPA2G120pp: Phospholipase A2 (phosphatidylglycerol, n-C12:0) (periplasm) | H2O + Phosphatidylglycerol (didodecanoyl, n-C12:0) => 1-Acyl-sn-glycero-3-phosphoglycerol (n-C12:0) + Dodecanoate (n-C12:0) + H+ | periplasm | - | pldA | -
LPLIPAL1G120pp: Lysophospholipase L1 (2-acylglycerophosphoglycerol, n-C12:0) (periplasm) | 1-Acyl-sn-glycero-3-phosphoglycerol (n-C12:0) + H2O => Dodecanoate (n-C12:0) + Glycerophosphoglycerol + H+ | periplasm | - | tesA | -
GPDDA4pp: Glycerophosphodiester phosphodiesterase (Glycerophosphoglycerol) | Glycerophosphoglycerol + H2O => Glycerol 3-phosphate + Glycerol + H+ | periplasm | 3.1.4.46 | glpQ | -
CLPNS140pp: Cardiolipin synthase (periplasmic, n-C14:0) | 2 Phosphatidylglycerol (ditetradecanoyl, n-C14:0) <=> Cardiolipin (tetratetradecanoyl, n-C14:0) + Glycerol | periplasm | - | clsA or clsB | -
CLPNH140pp: Cardiolipin hydrolase (periplasm, n-C14:0) | Cardiolipin (tetratetradecanoyl, n-C14:0) + H2O => H+ + 1,2-ditetradecanoyl-sn-glycerol 3-phosphate + Phosphatidylglycerol (ditetradecanoyl, n-C14:0) | periplasm | - | - | -
PAPA140pp: Phosphatidate phosphatase (periplasmic, n-C14:0) | H2O + 1,2-ditetradecanoyl-sn-glycerol 3-phosphate => 1,2-Diacyl-sn-glycerol (ditetradecanoyl, n-C14:0) + Phosphate | periplasm | - | pgpB | -
PLIPA1A140pp: Phospholipase A1 (phosphatidate, n-C14:0) (periplasm) | H2O + 1,2-ditetradecanoyl-sn-glycerol 3-phosphate => 2-tetradecanoyl-sn-glycerol 3-phosphate + Tetradecanoate (n-C14:0) | periplasm | 3.1.1.32 | pldA | -
PLIPA2A140pp: Phospholipase A2 (phosphatidate, n-C14:0) (periplasm) | H2O + 1,2-ditetradecanoyl-sn-glycerol 3-phosphate => 1-tetradecanoyl-sn-glycerol 3-phosphate + H+ + Tetradecanoate (n-C14:0) | periplasm | 3.1.1.4 | pldA | -
LPLIPAL1A140pp: Lysophospholipase L1 (2-acylglycerophosphotidate, n-C14:0) (periplasm) | 1-tetradecanoyl-sn-glycerol 3-phosphate + H2O => Glycerol 3-phosphate + H+ + Tetradecanoate (n-C14:0) | periplasm | 3.1.1.5 | tesA | -
PLIPA1G140pp: Phospholipase A1 (phosphatidylglycerol, n-C14:0) (periplasm) | H2O + Phosphatidylglycerol (ditetradecanoyl, n-C14:0) => 2-Acyl-sn-glycero-3-phosphoglycerol (n-C14:0) + H+ + Tetradecanoate (n-C14:0) | periplasm | - | pldA | -
PLIPA2G140pp: Phospholipase A2 (phosphatidylglycerol, n-C14:0) (periplasm) | H2O + Phosphatidylglycerol (ditetradecanoyl, n-C14:0) => 1-Acyl-sn-glycero-3-phosphoglycerol (n-C14:0) + H+ + Tetradecanoate (n-C14:0) | periplasm | - | pldA | -
LPLIPAL1G140pp: Lysophospholipase L1 (2-acylglycerophosphoglycerol, n-C14:0) (periplasm) | 1-Acyl-sn-glycero-3-phosphoglycerol (n-C14:0) + H2O => Glycerophosphoglycerol + H+ + Tetradecanoate (n-C14:0) | periplasm | - | tesA | -
CLPNS141pp: Cardiolipin synthase (periplasmic, n-C14:1) | 2 Phosphatidylglycerol (ditetradec-7-enoyl, n-C14:1) <=> Cardiolipin (tetratetradec-7-enoyl, n-C14:1) + Glycerol | periplasm | - | clsA or clsB | -
CLPNH141pp: Cardiolipin hydrolase (periplasm, n-C14:1) | Cardiolipin (tetratetradec-7-enoyl, n-C14:1) + H2O => H+ + 1,2-ditetradec-7-enoyl-sn-glycerol 3-phosphate + Phosphatidylglycerol (ditetradec-7-enoyl, n-C14:1) | periplasm | - | - | -
PAPA141pp: Phosphatidate phosphatase (periplasmic, n-C14:1) | H2O + 1,2-ditetradec-7-enoyl-sn-glycerol 3-phosphate => 1,2-Diacyl-sn-glycerol (ditetradec-7-enoyl, n-C14:1) + Phosphate | periplasm | - | pgpB | -
PLIPA1A141pp: Phospholipase A1 (phosphatidate, n-C14:1) (periplasm) | H2O + 1,2-ditetradec-7-enoyl-sn-glycerol 3-phosphate => 2-tetradec-7-enoyl-sn-glycerol 3-phosphate + Tetradecenoate (n-C14:1) | periplasm | 3.1.1.32 | pldA | -
PLIPA2A141pp: Phospholipase A2 (phosphatidate, n-C14:1) (periplasm) | H2O + 1,2-ditetradec-7-enoyl-sn-glycerol 3-phosphate => 1-tetradec-7-enoyl-sn-glycerol 3-phosphate + H+ + Tetradecenoate (n-C14:1) | periplasm | 3.1.1.4 | pldA | -
LPLIPAL1A141pp: Lysophospholipase L1 (2-acylglycerophosphotidate, n-C14:1) (periplasm) | 1-tetradec-7-enoyl-sn-glycerol 3-phosphate + H2O => Glycerol 3-phosphate + H+ + Tetradecenoate (n-C14:1) | periplasm | 3.1.1.5 | tesA | -
PLIPA1G141pp: Phospholipase A1 (phosphatidylglycerol, n-C14:1) (periplasm) | H2O + Phosphatidylglycerol (ditetradec-7-enoyl, n-C14:1) => 2-Acyl-sn-glycero-3-phosphoglycerol (n-C14:1) + H+ + Tetradecenoate (n-C14:1) | periplasm | - | pldA | -
PLIPA2G141pp: Phospholipase A2 (phosphatidylglycerol, n-C14:1) (periplasm) | H2O + Phosphatidylglycerol (ditetradec-7-enoyl, n-C14:1) => 1-Acyl-sn-glycero-3-phosphoglycerol (n-C14:1) + H+ + Tetradecenoate (n-C14:1) | periplasm | - | pldA | -
LPLIPAL1G141pp: Lysophospholipase L1 (2-acylglycerophosphoglycerol, n-C14:1) (periplasm) | 1-Acyl-sn-glycero-3-phosphoglycerol (n-C14:1) + H2O => Glycerophosphoglycerol + H+ + Tetradecenoate (n-C14:1) | periplasm | - | tesA | -
CLPNS160pp: Cardiolipin synthase (periplasmic, n-C16:0) | 2 Phosphatidylglycerol (dihexadecanoyl, n-C16:0) <=> Cardiolipin (tetrahexadecanoyl, n-C16:0) + Glycerol | periplasm | - | clsB or clsA | -
CLPNH160pp: Cardiolipin hydrolase (periplasm, n-C16:0) | Cardiolipin (tetrahexadecanoyl, n-C16:0) + H2O => H+ + 1,2-dihexadecanoyl-sn-glycerol 3-phosphate + Phosphatidylglycerol (dihexadecanoyl, n-C16:0) | periplasm | - | - | -
PAPA160pp: Phosphatidate phosphatase (periplasmic, n-C16:0) | H2O + 1,2-dihexadecanoyl-sn-glycerol 3-phosphate => 1,2-Diacyl-sn-glycerol (dihexadecanoyl, n-C16:0) + Phosphate | periplasm | 3.1.3.4 | pgpB | -
PLIPA1A160pp: Phospholipase A1 (phosphatidate, n-C16:0) (periplasm) | H2O + 1,2-dihexadecanoyl-sn-glycerol 3-phosphate => 2-hexadecanoyl-sn-glycerol 3-phosphate + Hexadecanoate (n-C16:0) | periplasm | 3.1.1.32 | pldA | -
PLIPA2A160pp: Phospholipase A2 (phosphatidate, n-C16:0) (periplasm) | H2O + 1,2-dihexadecanoyl-sn-glycerol 3-phosphate => 1-hexadecanoyl-sn-glycerol 3-phosphate + H+ + Hexadecanoate (n-C16:0) | periplasm | 3.1.1.4 | pldA | -
LPLIPAL1A160pp: Lysophospholipase L1 (2-acylglycerophosphotidate, n-C16:0) (periplasm) | 1-hexadecanoyl-sn-glycerol 3-phosphate + H2O => Glycerol 3-phosphate + H+ + Hexadecanoate (n-C16:0) | periplasm | 3.1.1.5 | tesA | -
ALPATG160pp: Apolipoprotein N-acyltransferase (phosphatidylglycerol, periplasm) | Applipoprotein + Phosphatidylglycerol (dihexadecanoyl, n-C16:0) => 2-Acyl-sn-glycero-3-phosphoglycerol (n-C16:0) + Lipoprotein | periplasm | - | lpp and lnt | -
PLIPA1G160pp: Phospholipase A1 (phosphatidylglycerol, n-C16:0) (periplasm) | H2O + Phosphatidylglycerol (dihexadecanoyl, n-C16:0) => 2-Acyl-sn-glycero-3-phosphoglycerol (n-C16:0) + H+ + Hexadecanoate (n-C16:0) | periplasm | - | pldA | -
PLIPA2G160pp: Phospholipase A2 (phosphatidylglycerol, n-C16:0) (periplasm) | H2O + Phosphatidylglycerol (dihexadecanoyl, n-C16:0) => 1-Acyl-sn-glycero-3-phosphoglycerol (n-C16:0) + H+ + Hexadecanoate (n-C16:0) | periplasm | - | pldA | -
LPLIPAL1G160pp: Lysophospholipase L1 (2-acylglycerophosphoglycerol, n-C16:0) (periplasm) | 1-Acyl-sn-glycero-3-phosphoglycerol (n-C16:0) + H2O => Glycerophosphoglycerol + H+ + Hexadecanoate (n-C16:0) | periplasm | - | tesA | -
CLPNS161pp: Cardiolipin synthase (periplasmic, n-C16:1) | 2 Phosphatidylglycerol (dihexadec-9-enoyl, n-C16:1) <=> Cardiolipin (tetrahexadec-9-enoyl, n-C16:1) + Glycerol | periplasm | - | clsA or clsB | -
CLPNH161pp: Cardiolipin hydrolase (periplasm, n-C16:1) | Cardiolipin (tetrahexadec-9-enoyl, n-C16:1) + H2O => H+ + 1,2-dihexadec-9-enoyl-sn-glycerol 3-phosphate + Phosphatidylglycerol (dihexadec-9-enoyl, n-C16:1) | periplasm | - | - | -
PAPA161pp: Phosphatidate phosphatase (periplasmic, n-C16:1) | H2O + 1,2-dihexadec-9-enoyl-sn-glycerol 3-phosphate => 1,2-Diacyl-sn-glycerol (dihexadec-9-enoyl, n-C16:1) + Phosphate | periplasm | - | pgpB | -
PLIPA1A161pp: Phospholipase A1 (phosphatidate, n-C16:1) (periplasm) | H2O + 1,2-dihexadec-9-enoyl-sn-glycerol 3-phosphate => 2-hexadec-9-enoyl-sn-glycerol 3-phosphate + Hexadecenoate (n-C16:1) | periplasm | - | pldA | -
PLIPA2A161pp: Phospholipase A2 (phosphatidate, n-C16:1) (periplasm) | H2O + 1,2-dihexadec-9-enoyl-sn-glycerol 3-phosphate => 1-hexadec-9-enoyl-sn-glycerol 3-phosphate + H+ + Hexadecenoate (n-C16:1) | periplasm | - | pldA | -
LPLIPAL1A161pp: Lysophospholipase L1 (2-acylglycerophosphotidate, n-C16:1) (periplasm) | 1-hexadec-9-enoyl-sn-glycerol 3-phosphate + H2O => Glycerol 3-phosphate + H+ + Hexadecenoate (n-C16:1) | periplasm | - | tesA | -
PLIPA1G161pp: Phospholipase A1 (phosphatidylglycerol, n-C16:1) (periplasm) | H2O + Phosphatidylglycerol (dihexadec-9-enoyl, n-C16:1) => 2-Acyl-sn-glycero-3-phosphoglycerol (n-C16:1) + H+ + Hexadecenoate (n-C16:1) | periplasm | - | pldA | -
PLIPA2G161pp: Phospholipase A2 (phosphatidylglycerol, n-C16:1) (periplasm) | H2O + Phosphatidylglycerol (dihexadec-9-enoyl, n-C16:1) => 1-Acyl-sn-glycero-3-phosphoglycerol (n-C16:1) + H+ + Hexadecenoate (n-C16:1) | periplasm | - | pldA | -
LPLIPAL1G161pp: Lysophospholipase L1 (2-acylglycerophosphoglycerol, n-C16:1) (periplasm) | 1-Acyl-sn-glycero-3-phosphoglycerol (n-C16:1) + H2O => Glycerophosphoglycerol + H+ + Hexadecenoate (n-C16:1) | periplasm | - | tesA | -
CLPNS180pp: Cardiolipin synthase (periplasmic, n-C18:0) | 2 Phosphatidylglycerol (dioctadecanoyl, n-C18:0) <=> Cardiolipin (tetraoctadecanoyl, n-C18:0) + Glycerol | periplasm | - | clsA or clsB | -
CLPNH180pp: Cardiolipin hydrolase (periplasm, n-C18:0) | Cardiolipin (tetraoctadecanoyl, n-C18:0) + H2O => H+ + 1,2-dioctadecanoyl-sn-glycerol 3-phosphate + Phosphatidylglycerol (dioctadecanoyl, n-C18:0) | periplasm | - | - | -
PAPA180pp: Phosphatidate phosphatase (periplasmic, n-C18:0) | H2O + 1,2-dioctadecanoyl-sn-glycerol 3-phosphate => 1,2-Diacyl-sn-glycerol (dioctadecanoyl, n-C18:0) + Phosphate | periplasm | - | pgpB | -
PLIPA1A180pp: Phospholipase A1 (phosphatidate, n-C18:0) (periplasm) | H2O + 1,2-dioctadecanoyl-sn-glycerol 3-phosphate => 2-octadecanoyl-sn-glycerol 3-phosphate + Octadecanoate (n-C18:0) | periplasm | 3.1.1.32 | pldA | -
PLIPA2A180pp: Phospholipase A2 (phosphatidate, n-C18:0) (periplasm) | H2O + 1,2-dioctadecanoyl-sn-glycerol 3-phosphate => 1-octadecanoyl-sn-glycerol 3-phosphate + H+ + Octadecanoate (n-C18:0) | periplasm | 3.1.1.4 | pldA | -
LPLIPAL1A180pp: Lysophospholipase L1 (2-acylglycerophosphotidate, n-C18:0) (periplasm) | 1-octadecanoyl-sn-glycerol 3-phosphate + H2O => Glycerol 3-phosphate + H+ + Octadecanoate (n-C18:0) | periplasm | 3.1.1.5 | tesA | -
PLIPA1G180pp: Phospholipase A1 (phosphatidylglycerol, n-C18:0) (periplasm) | H2O + Phosphatidylglycerol (dioctadecanoyl, n-C18:0) => 2-Acyl-sn-glycero-3-phosphoglycerol (n-C18:0) + H+ + Octadecanoate (n-C18:0) | periplasm | - | pldA | -
PLIPA2G180pp: Phospholipase A2 (phosphatidylglycerol, n-C18:0) (periplasm) | H2O + Phosphatidylglycerol (dioctadecanoyl, n-C18:0) => 1-Acyl-sn-glycero-3-phosphoglycerol (n-C18:0) + H+ + Octadecanoate (n-C18:0) | periplasm | - | pldA | -
LPLIPAL1G180pp: Lysophospholipase L1 (2-acylglycerophosphoglycerol, n-C18:0) (periplasm) | 1-Acyl-sn-glycero-3-phosphoglycerol (n-C18:0) + H2O => Glycerophosphoglycerol + H+ + Octadecanoate (n-C18:0) | periplasm | - | tesA | -
CLPNS181pp: Cardiolipin synthase (periplasmic, n-C18:1) | 2 Phosphatidylglycerol (dioctadec-11-enoyl, n-C18:1) <=> Cardiolipin (tetraoctadec-11-enoyl, n-C18:1) + Glycerol | periplasm | - | clsA or clsB | -
CLPNH181pp: Cardiolipin hydrolase (periplasm, n-C18:1) | Cardiolipin (tetraoctadec-11-enoyl, n-C18:1) + H2O => H+ + 1,2-dioctadec-11-enoyl-sn-glycerol 3-phosphate + Phosphatidylglycerol (dioctadec-11-enoyl, n-C18:1) | periplasm | - | - | -
PAPA181pp: Phosphatidate phosphatase (periplasmic, n-C18:1) | H2O + 1,2-dioctadec-11-enoyl-sn-glycerol 3-phosphate => 1,2-Diacyl-sn-glycerol (dioctadec-11-enoyl, n-C18:1) + Phosphate | periplasm | - | pgpB | -
PLIPA1A181pp: Phospholipase A1 (phosphatidate, n-C18:1) (periplasm) | H2O + 1,2-dioctadec-11-enoyl-sn-glycerol 3-phosphate => 2-octadec-11-enoyl-sn-glycerol 3-phosphate + Octadecenoate (n-C18:1) | periplasm | - | pldA | -
PLIPA2A181pp: Phospholipase A2 (phosphatidate, n-C18:1) (periplasm) | H2O + 1,2-dioctadec-11-enoyl-sn-glycerol 3-phosphate => 1-octadec-11-enoyl-sn-glycerol 3-phosphate + H+ + Octadecenoate (n-C18:1) | periplasm | - | pldA | -
LPLIPAL1A181pp: Lysophospholipase L1 (2-acylglycerophosphotidate, n-C18:1) (periplasm) | 1-octadec-11-enoyl-sn-glycerol 3-phosphate + H2O => Glycerol 3-phosphate + H+ + Octadecenoate (n-C18:1) | periplasm | - | tesA | -
PLIPA1G181pp: Phospholipase A1 (phosphatidylglycerol, n-C18:1) (periplasm) | H2O + Phosphatidylglycerol (dioctadec-11-enoyl, n-C18:1) => 2-Acyl-sn-glycero-3-phosphoglycerol (n-C18:1) + H+ + Octadecenoate (n-C18:1) | periplasm | - | pldA | -
PLIPA2G181pp: Phospholipase A2 (phosphatidylglycerol, n-C18:1) (periplasm) | H2O + Phosphatidylglycerol (dioctadec-11-enoyl, n-C18:1) => 1-Acyl-sn-glycero-3-phosphoglycerol (n-C18:1) + H+ + Octadecenoate (n-C18:1) | periplasm | - | pldA | -
LPLIPAL1G181pp: Lysophospholipase L1 (2-acylglycerophosphoglycerol, n-C18:1) (periplasm) | 1-Acyl-sn-glycero-3-phosphoglycerol (n-C18:1) + H2O => Glycerophosphoglycerol + H+ + Octadecenoate (n-C18:1) | periplasm | - | tesA | -
PGPP140pp: Phosphatidylglycerol phosphate phosphatase (periplasm, n-C14:0) | H2O + Phosphatidylglycerophosphate (ditetradecanoyl, n-C14:0) => Phosphatidylglycerol (ditetradecanoyl, n-C14:0) + Phosphate | periplasm | - | pgpA or pgpB | -
PGPP141pp: Phosphatidylglycerol phosphate phosphatase (periplasm, n-C14:1) | H2O + Phosphatidylglycerophosphate (ditetradec-7-enoyl, n-C14:1) => Phosphatidylglycerol (ditetradec-7-enoyl, n-C14:1) + Phosphate | periplasm | - | pgpA or pgpB | -
PGPP160pp: Phosphatidylglycerol phosphate phosphatase (periplasm, n-C16:0) | H2O + Phosphatidylglycerophosphate (dihexadecanoyl, n-C16:0) => Phosphatidylglycerol (dihexadecanoyl, n-C16:0) + Phosphate | periplasm | 3.1.3.27 | pgpA or pgpB | -
PGPP161pp: Phosphatidylglycerol phosphate phosphatase (periplasm, n-C16:1) | H2O + Phosphatidylglycerophosphate (dihexadec-9-enoyl, n-C16:1) => Phosphatidylglycerol (dihexadec-9-enoyl, n-C16:1) + Phosphate | periplasm | 3.1.3.27 | pgpA or pgpB | -
PGPP180pp: Phosphatidylglycerol phosphate phosphatase (periplasm, n-C18:0) | H2O + Phosphatidylglycerophosphate (dioctadecanoyl, n-C18:0) => Phosphatidylglycerol (dioctadecanoyl, n-C18:0) + Phosphate | periplasm | 3.1.3.27 | pgpA or pgpB | -
PGPP181pp: Phosphatidylglycerol phosphate phosphatase (periplasm, n-C18:1) | H2O + Phosphatidylglycerophosphate (dioctadec-11-enoyl, n-C18:1) => Phosphatidylglycerol (dioctadec-11-enoyl, n-C18:1) + Phosphate | periplasm | 3.1.3.27 | pgpA or pgpB | -
PLIPA1E120pp: Phospholipase A1 (phosphatidylethanolamine, n-C12:0) (periplasm) | H2O + Phosphatidylethanolamine (didodecanoyl, n-C12:0) => 2-Acyl-sn-glycero-3-phosphoethanolamine (n-C12:0) + Dodecanoate (n-C12:0) + H+ | periplasm | - | pldA | -
PLIPA1E140pp: Phospholipase A1 (phosphatidylethanolamine, n-C14:0) (periplasm) | H2O + Phosphatidylethanolamine (ditetradecanoyl, n-C14:0) => 2-Acyl-sn-glycero-3-phosphoethanolamine (n-C14:0) + H+ + Tetradecanoate (n-C14:0) | periplasm | - | pldA | -
PLIPA1E141pp: Phospholipase A1 (phosphatidylethanolamine, n-C14:1) (periplasm) | H2O + Phosphatidylethanolamine (ditetradec-7-enoyl, n-C14:1) => 2-Acyl-sn-glycero-3-phosphoethanolamine (n-C14:1) + H+ + Tetradecenoate (n-C14:1) | periplasm | - | pldA | -
PLIPA1E160pp: Phospholipase A1 (phosphatidylethanolamine, n-C16:0) (periplasm) | H2O + Phosphatidylethanolamine (dihexadecanoyl, n-C16:0) => 2-Acyl-sn-glycero-3-phosphoethanolamine (n-C16:0) + H+ + Hexadecanoate (n-C16:0) | periplasm | 3.1.1.32 | pldA | -
PLIPA1E161pp: Phospholipase A1 (phosphatidylethanolamine, n-C16:1) (periplasm) | H2O + Phosphatidylethanolamine (dihexadec-9enoyl, n-C16:1) => 2-Acyl-sn-glycero-3-phosphoethanolamine (n-C16:1) + H+ + Hexadecenoate (n-C16:1) | periplasm | - | pldA | -
PLIPA1E180pp: Phospholipase A1 (phosphatidylethanolamine, n-C18:0) (periplasm) | H2O + Phosphatidylethanolamine (dioctadecanoyl, n-C18:0) => 2-Acyl-sn-glycero-3-phosphoethanolamine (n-C18:0) + H+ + Octadecanoate (n-C18:0) | periplasm | 3.1.1.32 | pldA | -
PLIPA1E181pp: Phospholipase A1 (phosphatidylethanolamine, n-C18:1) (periplasm) | H2O + Phosphatidylethanolamine (dioctadec-11-enoyl, n-C18:1) => 2-Acyl-sn-glycero-3-phosphoethanolamine (n-C18:1) + H+ + Octadecenoate (n-C18:1) | periplasm | - | pldA | -
PLIPA2E120pp: Phospholipase A2 (phosphatidylethanolamine, n-C12:0) (periplasm) | H2O + Phosphatidylethanolamine (didodecanoyl, n-C12:0) => 1-Acyl-sn-glycero-3-phosphoethanolamine (n-C12:0) + Dodecanoate (n-C12:0) + H+ | periplasm | - | pldA | -
LPLIPAL1E120pp: Lysophospholipase L1 (2-acylglycerophosphoethanolamine, n-C12:0) (periplasm) | 1-Acyl-sn-glycero-3-phosphoethanolamine (n-C12:0) + H2O => Dodecanoate (n-C12:0) + Sn-Glycero-3-phosphoethanolamine + H+ | periplasm | - | tesA | -
GPDDA2pp: Glycerophosphodiester phosphodiesterase (Glycerophosphoethanolamine) | Sn-Glycero-3-phosphoethanolamine + H2O => Ethanolamine + Glycerol 3-phosphate + H+ | periplasm | 3.1.4.2, 3.1.4.46 | glpQ | -
PLIPA2E140pp: Phospholipase A2 (phosphatidylethanolamine, n-C14:0) (periplasm) | H2O + Phosphatidylethanolamine (ditetradecanoyl, n-C14:0) => 1-Acyl-sn-glycero-3-phosphoethanolamine (n-C14:0) + H+ + Tetradecanoate (n-C14:0) | periplasm | - | pldA | -
LPLIPAL1E140pp: Lysophospholipase L1 (2-acylglycerophosphoethanolamine, n-C14:0) (periplasm) | 1-Acyl-sn-glycero-3-phosphoethanolamine (n-C14:0) + H2O => Sn-Glycero-3-phosphoethanolamine + H+ + Tetradecanoate (n-C14:0) | periplasm | - | tesA | -
PLIPA2E141pp: Phospholipase A2 (phosphatidylethanolamine, n-C14:1) (periplasm) | H2O + Phosphatidylethanolamine (ditetradec-7-enoyl, n-C14:1) => 1-Acyl-sn-glycero-3-phosphoethanolamine (n-C14:1) + H+ + Tetradecenoate (n-C14:1) | periplasm | - | pldA | -
LPLIPAL1E141pp: Lysophospholipase L1 (2-acylglycerophosphoethanolamine, n-C14:1) (periplasm) | 1-Acyl-sn-glycero-3-phosphoethanolamine (n-C14:1) + H2O => Sn-Glycero-3-phosphoethanolamine + H+ + Tetradecenoate (n-C14:1) | periplasm | - | tesA | -
PLIPA2E160pp: Phospholipase A2 (phosphatidylethanolamine, n-C16:0) (periplasm) | H2O + Phosphatidylethanolamine (dihexadecanoyl, n-C16:0) => 1-Acyl-sn-glycero-3-phosphoethanolamine (n-C16:0) + H+ + Hexadecanoate (n-C16:0) | periplasm | - | pldA | -
LPLIPAL1E160pp: Lysophospholipase L1 (2-acylglycerophosphoethanolamine, n-C16:0) (periplasm) | 1-Acyl-sn-glycero-3-phosphoethanolamine (n-C16:0) + H2O => Sn-Glycero-3-phosphoethanolamine + H+ + Hexadecanoate (n-C16:0) | periplasm | - | tesA | -
PLIPA2E161pp: Phospholipase A2 (phosphatidylethanolamine, n-C16:1) (periplasm) | H2O + Phosphatidylethanolamine (dihexadec-9enoyl, n-C16:1) => 1-Acyl-sn-glycero-3-phosphoethanolamine (n-C16:1) + H+ + Hexadecenoate (n-C16:1) | periplasm | - | pldA | -
LPLIPAL1E161pp: Lysophospholipase L1 (2-acylglycerophosphoethanolamine, n-C16:1) (periplasm) | 1-Acyl-sn-glycero-3-phosphoethanolamine (n-C16:1) + H2O => Sn-Glycero-3-phosphoethanolamine + H+ + Hexadecenoate (n-C16:1) | periplasm | - | tesA | -
PLIPA2E180pp: Phospholipase A2 (phosphatidylethanolamine, n-C18:0) (periplasm) | H2O + Phosphatidylethanolamine (dioctadecanoyl, n-C18:0) => 1-Acyl-sn-glycero-3-phosphoethanolamine (n-C18:0) + H+ + Octadecanoate (n-C18:0) | periplasm | - | pldA | -
LPLIPAL1E180pp: Lysophospholipase L1 (2-acylglycerophosphoethanolamine, n-C18:0) (periplasm) | 1-Acyl-sn-glycero-3-phosphoethanolamine (n-C18:0) + H2O => Sn-Glycero-3-phosphoethanolamine + H+ + Octadecanoate (n-C18:0) | periplasm | - | tesA | -
PLIPA2E181pp: Phospholipase A2 (phosphatidylethanolamine, n-C18:1) (periplasm) | H2O + Phosphatidylethanolamine (dioctadec-11-enoyl, n-C18:1) => 1-Acyl-sn-glycero-3-phosphoethanolamine (n-C18:1) + H+ + Octadecenoate (n-C18:1) | periplasm | - | pldA | -
LPLIPAL1E181pp: Lysophospholipase L1 (2-acylglycerophosphoethanolamine, n-C18:1) (periplasm) | 1-Acyl-sn-glycero-3-phosphoethanolamine (n-C18:1) + H2O => Sn-Glycero-3-phosphoethanolamine + H+ + Octadecenoate (n-C18:1) | periplasm | - | tesA | -